One subsystem of 143387.63 (emmamglass/ProbioticsAndWomensHealth), a genome-scale metabolic model of Fusobacterium necrophorum subsp. funduliforme: 7 reactions and 7 genes.
The model file names no subsystems; reactions are grouped by the subsystem or pathway that their identifiers have in BiGG, VMH, KEGG or MetaCyc, so a group may be only a fragment of its pathway.
Identifiers like fnf:BSQ88_06870 are KEGG genes, often of other species, which seem to stand in for this genome's matching genes.

1. S-Adenosyl-L-Methionine:Malonyl-Coa O-Methyltransferase, EC 2.1.1.197
   Malonyl-CoA + S-Adenosyl-L-methionine <-> Malonyl-CoA methyl ester + S-Adenosyl-homocysteine  (cytosol)
   Genes: fnf:BSQ88_06870 or cbn:CbC4_0593

2. 6-Carboxyhexanoyl-Coa:L-Alanine C-Carboxyhexanoyltransferase (Decarboxylating), EC 2.3.1.47
   Pimeloyl-CoA + L-Alanine + H+ <-> 8-Amino-7-oxononanoate + CoA + CO2  (cytosol)
   Genes: fnf:BSQ88_06860

3. 7,8-diaminonanoate transaminase, EC 2.6.1.62
   S-Adenosyl-L-methionine + 8-Amino-7-oxononanoate <-> S-Adenosyl-4-methylthio-2-oxobutanoate + 7-8-Diaminononanoate  (cytosol)
   Genes: fnf:BSQ88_06905

4. 7,8-Diaminononanoate:carbon-dioxide cyclo-ligase, EC 6.3.3.3
   7-8-Diaminononanoate + ATP + CO2 -> Dethiobiotin + ADP + Phosphate + 3 H+  (cytosol)
   Genes: fnf:BSQ88_06910

5. Pimelyl-[Acyl-Carrier Protein] Methyl Ester Hydrolase, EC 3.1.1.85
   O-[S-(6-methoxycarbonylhexanoyl)pantetheine-4'-phosphoryl]-L-serine(1-) residue + H2O <-> 7-Hydroxy-7-oxoheptanoyl-[acyl-carrier protein] + Methanol  (cytosol)
   Genes: fnf:BSQ88_06865

6. Biotin:CoA ligase (AMP-forming), EC 6.2.1.11, 6.3.4.10, 6.3.4.11
   BIOT + ATP -> Biotinyl-5-AMP + PPi  (cytosol)
   Genes: fnf:BSQ88_06920

7. Biotinyl-5'-AMP:apo-[carboxylase] ligase (AMP-forming), EC 6.3.4.10, 6.3.4.11, 6.3.4.15
   Apo-[carboxylase] + Biotinyl-5-AMP <-> AMP + 2 H+ + Holo-[carboxylase]  (cytosol)
   Genes: fnf:BSQ88_06920

Genes: fnf:BSQ88_06870, cbn:CbC4_0593, fnf:BSQ88_06860, fnf:BSQ88_06910, fnf:BSQ88_06865, fnf:BSQ88_06905, fnf:BSQ88_06920

Subsystem: Biotin metabolism